One subsystem of AGORA 1.03 Streptococcus equi subsp. equi 4047, a genome-scale metabolic model of Streptococcus equi subsp. equi 4047: 3 reactions and 3 genes.

1. D-Fructose 1-Phosphate D-Glyceraldehyde-3-Phosphate-Lyase, EC 4.1.2.13
   D-Fructose 1-phosphate <-> Dihydroxyacetone phosphate + D-Glyceraldehyde  (cytosol)
   Genes: g.26915.CDS.1669

2. Hexokinase (D-Fructose:ATP), EC 2.7.1.1, 2.7.1.4
   ATP + D-Fructose -> ADP + D-Fructose 6-phosphate + proton  (cytosol)
   Genes: g.26915.CDS.346

3. Mannose-6-Phosphate Isomerase, EC 5.3.1.8
   D-Mannose 6-phosphate <-> D-Fructose 6-phosphate  (cytosol)
   Genes: g.26915.CDS.791

Subsystem: Fructose and mannose metabolism